One subsystem of Phaseolus_vulgaris_SEED_model (dengxiao01/model_contorl), a genome-scale metabolic model of Phaseolus vulgaris: 3 reactions and 10 genes.
The model file names no subsystems; reactions are grouped by the subsystem or pathway that their identifiers have in BiGG, VMH, KEGG or MetaCyc, so a group may be only a fragment of its pathway.

- ATP + CoA + Decanoate => PPi + AMP + H+ + Decanoyl-CoA in the stroma_0. fatty-acid--CoA ligase (decanoate), peroxisomal (EC 6.2.1.3), encoded by Phvul.002G164000.1 or Phvul.006G005500.1 or Phvul.003G010600.1 or Phvul.006G005400.1 or Phvul.007G054900.1 or Phvul.007G212500.1 or Phvul.002G297800.1 or Phvul.008G163100.1 or Phvul.009G124800.1 or Phvul.011G049400.1.
- ATP + CoA + Decanoate => PPi + AMP + H+ + Decanoyl-CoA in the endoplasmic_Reticulum_0. fatty-acid--CoA ligase (decanoate), peroxisomal (EC 6.2.1.3), encoded by Phvul.002G164000.1 or Phvul.006G005500.1 or Phvul.003G010600.1 or Phvul.006G005400.1 or Phvul.007G054900.1 or Phvul.007G212500.1 or Phvul.002G297800.1 or Phvul.008G163100.1 or Phvul.009G124800.1 or Phvul.011G049400.1.
- ATP + CoA + Decanoate => PPi + AMP + H+ + Decanoyl-CoA in the peroxisome_0. fatty-acid--CoA ligase (decanoate), peroxisomal (EC 6.2.1.3), encoded by Phvul.002G164000.1 or Phvul.006G005500.1 or Phvul.003G010600.1 or Phvul.006G005400.1 or Phvul.007G054900.1 or Phvul.007G212500.1 or Phvul.002G297800.1 or Phvul.008G163100.1 or Phvul.009G124800.1 or Phvul.011G049400.1.

Genes: Phvul.002G164000.1, Phvul.006G005500.1, Phvul.003G010600.1, Phvul.006G005400.1, Phvul.007G054900.1, Phvul.007G212500.1, Phvul.002G297800.1, Phvul.008G163100.1, Phvul.009G124800.1, Phvul.011G049400.1

Subsystem: fatty acid salvage